# Two-component system - Neisseria meningitidis alpha710 (serogroup B)
KEGG pathway nmp02020
Organism: Neisseria meningitidis alpha710 (serogroup B) (Prokaryotes > Bacteria > Betaproteobacteria > Neisseria)
Derived from the reference map by orthology, which does not show that the pathway is active here.
Class: Environmental Information Processing > Signal transduction

Two-component signal transduction systems enable bacteria to sense, respond, and adapt to changes in their environment or in their intracellular state. Each two-component system consists of a sensor protein-histidine kinase (HK) and a response regulator (RR). In the prototypical two-component pathway, the sensor HK phosphorylates its own conserved His residue in response to a signal(s) in the environment. Subsequently, the phosphoryl group of HK is transferred onto a specific Asp residue on the RR. The activated RR can then effect changes in cellular physiology, often by regulating gene expression. Two-component pathways thus often enable cells to sense and respond to stimuli by inducing changes in transcription.

Interactions and regulation (reference wiring, genes placed by orthology)
* Nitrate/Nitrite is linked to narX (relation type not given).
* narX activates narL by phosphorylation.
* NMBB_1291 [glnD] activates NMBB_2291 [glnB].
* Nitrogen is linked to ntrY (relation type not given).
* ntrY activates ntrX by phosphorylation.
* NMBB_0238 [rpoN] induces expression of pilE group (pilE, pilS1, pilS2, pilS3, pilS4, pilS5, pilS6).
* NMBB_1836 [regA] induces expression of NMBB_2359 [UQCRFS1], NMBB_2358 [CYTB], NMBB_2357 [CYC1], fixN, fixO, fixQ and NMBB_1974 [ccoP].

Genes
* mucD (NMBB_0573): serine protease [K04771; EC 3.4.21.107]
* NMBB_2170: putative chromosomal replication initiator protein [K02313]
* vanX (NMBB_0474): putative D-alanyl-d-alanine dipeptidase [K08641; EC 3.4.13.22]
* narX (NMBB_1336): putative two-component system sensor kinase NarX [K07673; EC 2.7.13.3]
* narL (NMBB_1337): putative two-component system response regulator narL [K07684]
* NMBB_1291: putative [protein-PII] uridylyltransferase [K00990; EC 2.7.7.59]
* NMBB_2291: nitrogen regulatory protein P-II 1 [K04751]
* NMBB_0403: glutamine synthetase [K01915; EC 6.3.1.2]
* ntrY (NMBB_0120): ntrY putative two-component sensor kinase [K13598; EC 2.7.13.3]
* ntrX (NMBB_0121): nitrogen assimilation regulatory protein NtrX [K13599]
* NMBB_0238: RNA polymerase sigma factor [K03092]
* pilE (NMBB_0021): class I pilin PilE [K02650]
* pilS1 (NMBB_0023): pilin [K02650]
* pilS2 (NMBB_0024): pilS cassette [K02650]
* pilS3 (NMBB_0025): pilS cassette [K02650]
* pilS4 (NMBB_0026): pilS cassette [K02650]
* pilS5 (NMBB_0027): pilS cassette [K02650]
* pilS6 (NMBB_0028): pilS cassette [K02650]
* NMBB_1836: sigma-54 dependent response regulator [K15012]
* NMBB_2359: ubiquinol-cytochrome c reductase iron-sulfur subunit [K00411; EC 7.1.1.8]
* NMBB_2358: cytochrome [K00412]
* NMBB_2357: cytochrome C1 precursor [K00413]
* fixN (NMBB_1977): cytochrome c oxidase, subunit I [K00404; EC 7.1.1.9]
* fixO (NMBB_1976): cytochrome c oxidase, subunit II [K00405]
* fixQ (NMBB_1975): fixQ cb-type cytochrome c oxidase subunit IV [K00407]
* NMBB_1974: cytochrome c oxidase, subunit III [K00406]
* NMBB_1989: putative periplasmic type I secretion system protein [K12340]
* NMBB_0075: capsule polysaccharide export outer membrane protein [K01991]
* NMBB_1389A: putative protein-tyrosine-phosphatase [K25307; EC 3.1.3.48]
